A KEGG organism pathway
Organism: Klebsiella pneumoniae subsp. pneumoniae KPNIH29 (Prokaryotes > Bacteria > Enterobacteria > Klebsiella)
Derived from the reference map by orthology, which does not show that the pathway is active here.
Only part of this genome's gene assignments is listed here.

[Interactions and regulation (reference wiring, genes placed by orthology)]
  Sulfate/Thiosulfate is linked to the complex of KPNIH29_19205 [cysA] + cysW + KPNIH29_19215 [cysU] + KPNIH29_19220 [cysP] (relation type not given).
  Orthophosphate is linked to the complex of KPNIH29_26295 [pstB] + pstA + pstC + KPNIH29_26310 [pstS] (relation type not given).
  Nitrate/Nitrite/Cyanate is linked to the complex of KPNIH29_16075 [nrtC] + KPNIH29_16080 [nrtB] + KPNIH29_16085 [nrtA] (relation type not given).
  L-Lysine/L-Arginine/L-Ornithine is linked to the complex of KPNIH29_06910 [argT]/KPNIH29_18810 [argT]/KPNIH29_27135 [argT] + KPNIH29_18800 [hisQ] + KPNIH29_18795 [hisM] + KPNIH29_18790 [hisP] (relation type not given).
  L-Glutamine is linked to the complex of glnQ + glnP + glnH (relation type not given).
  Orthophosphoric monoester is linked to the complex of KPNIH29_05345 [phnC] + KPNIH29_05330 [phnE]/KPNIH29_05335 [phnE] + KPNIH29_05340 [phnD] (relation type not given).
  L-Histidine is linked to the complex of KPNIH29_18790 [hisP] + KPNIH29_18800 [hisQ] + KPNIH29_18795 [hisM] + KPNIH29_18805 [hisJ] (relation type not given).
  Lipopolysaccharide is linked to the complex of KPNIH29_17715 [wzt] + KPNIH29_17720 [wzm] (relation type not given).
  Taurine is linked to the complex of tauB + KPNIH29_05475 [tauC] + tauA (relation type not given).
  Alkanesulfonate is linked to the complex of ssuB/KPNIH29_15445 [ssuB] + ssuC/KPNIH29_15450 [ssuC] + KPNIH29_09265 [ssuA] group (KPNIH29_09265 [ssuA], KPNIH29_15455 [ssuA], KPNIH29_15460 [ssuA], KPNIH29_21180 [ssuA]) (relation type not given).
  4-Amino-5-hydroxymethyl-2-methylpyrimidine/N-Formyl-4-amino-5-aminomethyl-2-methylpyrimidine is linked to the complex of KPNIH29_13835 [thiZ] + KPNIH29_13840 [thiX] + KPNIH29_13845 [thiY] (relation type not given).
  L-Arginine is linked to the complex of KPNIH29_08885 [artP] + KPNIH29_08875 [artQ] + artM + KPNIH29_08880 [artI] + KPNIH29_02185 [artJ]/KPNIH29_08865 [artJ] (relation type not given).
  L-Glutamate/L-Aspartate is linked to the complex of artP + KPNIH29_07760 [gltJ] + KPNIH29_07755 [gltK] + KPNIH29_07765 [gltI] (relation type not given).
  Spermidine/Putrescine is linked to the complex of potA + potB + potC + potD (relation type not given).
  Thiamine is linked to the complex of thiQ + thiP + tbpA (relation type not given).
  Fe3+ is linked to the complex of KPNIH29_14330 [afuC]/KPNIH29_15335 [afuC] + KPNIH29_14320 [afuB]/KPNIH29_15340 [afuB] + KPNIH29_14325 [afuA]/KPNIH29_15345 [afuA] (relation type not given).
  Molybdate is linked to the complex of KPNIH29_08210 [modF] + modC + modB + modA/KPNIH29_15550 [modA]/KPNIH29_16355 [modA] (relation type not given).
  L-Cystine is linked to the complex of KPNIH29_17090 [tcyC] + KPNIH29_17095 [tcyB] + KPNIH29_17105 [tcyA] (relation type not given).
  Lipoprotein is linked to the complex of lolD + KPNIH29_09960 [lolC_E_F]/KPNIH29_09970 [lolC_E_F] (relation type not given).
  Putrescine is linked to the complex of KPNIH29_08840 [potI] + potG + KPNIH29_08825 [potF] + KPNIH29_08835 [potH] (relation type not given).
  2-Aminoethylphosphonate is linked to the complex of KPNIH29_25955 [phnV] + KPNIH29_25965 [phnT] + KPNIH29_25970 [phnS] + KPNIH29_25960 [phnU] (relation type not given).
  Lipopolysaccharide is linked to the complex of KPNIH29_23600 [lptB] + KPNIH29_02760 [lptG] + KPNIH29_02755 [lptF] (relation type not given).
  Heme is linked to the complex of KPNIH29_15305 [ccmA] + KPNIH29_15300 [ccmB] + KPNIH29_15295 [ccmC] (relation type not given).
  Maltose/Maltodextrin is linked to the complex of KPNIH29_01370 [malK]/KPNIH29_06050 [malK] + malG + malF + malE (relation type not given).
  Betaine/Choline/L-Proline is linked to the complex of KPNIH29_20490 [proV] + KPNIH29_20495 [proW] + proX (relation type not given).
  Betaine/Choline/L-Proline is linked to the complex of KPNIH29_18100 [opuA] + KPNIH29_18095 [opuBD]/KPNIH29_18105 [opuBD] + KPNIH29_18110 [opuC] (relation type not given).
  Galactose oligosaccharide/Cyclomaltodextrin/Maltodextrin is linked to the complex of KPNIH29_01370 [malK]/KPNIH29_06050 [malK] + KPNIH29_06070 [ganQ] + KPNIH29_06065 [ganP] + KPNIH29_06060 [cycB] (relation type not given).
  L-Valine/L-Leucine/L-Isoleucine is linked to the complex of livF/KPNIH29_05405 [livF]/KPNIH29_16385 [livF] + livG/KPNIH29_16390 [livG] + livM/KPNIH29_05415 [livM]/KPNIH29_16395 [livM] + KPNIH29_05420 [livH]/KPNIH29_16400 [livH]/KPNIH29_24625 [livH] + KPNIH29_05425 [livK] group (KPNIH29_05425 [livK], KPNIH29_16405 [livK], KPNIH29_24630 [livK], KPNIH29_24650 [livK]) (relation type not given).
  Mannitol/D-Sorbitol is linked to KPNIH29_01370 [malK]/KPNIH29_06050 [malK] (relation type not given).
  D-Methionine is linked to the complex of metN/KPNIH29_11575 [metN]/KPNIH29_21205 [metN] + KPNIH29_04930 [metI] group (KPNIH29_04930 [metI], KPNIH29_11580 [metI], KPNIH29_13025 [metI], KPNIH29_21200 [metI]) + metQ group (metQ, KPNIH29_11570 [metQ], KPNIH29_13035 [metQ], KPNIH29_21195 [metQ], KPNIH29_25795 [metQ]) (relation type not given).
  Urea is linked to the complex of KPNIH29_08385 [urtE]/KPNIH29_12855 [urtE] + KPNIH29_12850 [urtD] + KPNIH29_12845 [urtC] + KPNIH29_12840 [urtB] + KPNIH29_12835 [urtA] (relation type not given).
  Pectate/D-Galacturonate is linked to the complex of KPNIH29_21725 [togA] + KPNIH29_21720 [togN] + KPNIH29_21715 [togM] + KPNIH29_21730 [togB] (relation type not given).
  Oligopeptide is linked to the complex of KPNIH29_15915 [oppF] + oppD + KPNIH29_15925 [oppC] + oppB + KPNIH29_09410 [oppA]/KPNIH29_11305 [oppA]/KPNIH29_15935 [oppA] (relation type not given).
  Dipeptide/Heme/5-Aminolevulinate is linked to the complex of dppF + dppD + KPNIH29_25040 [dppC] + KPNIH29_25045 [dppB] + KPNIH29_14490 [dppA]/KPNIH29_25050 [dppA] (relation type not given).
  alpha,alpha-Trehalose/Maltose is linked to KPNIH29_01370 [malK]/KPNIH29_06050 [malK] (relation type not given).
  Glutathione is linked to the complex of KPNIH29_08700 [gsiA] + KPNIH29_08715 [gsiD] + KPNIH29_08710 [gsiC] + KPNIH29_08705 [gsiB] (relation type not given).
  Nickel(2+) is linked to the complex of nikE + nikD + nikC + KPNIH29_24790 [nikB] + KPNIH29_24785 [nikA] (relation type not given).
  Phospholipid is linked to the complex of KPNIH29_23570 [mlaF] + KPNIH29_23565 [mlaE] + KPNIH29_23555 [mlaC] + KPNIH29_23560 [mlaD] + KPNIH29_23550 [mlaB] (relation type not given).
  Vitamin B12 is linked to the complex of KPNIH29_15775 [btuD] + KPNIH29_15790 [btuC] + KPNIH29_04735 [btuF] (relation type not given).
  Coelichelin/Fe-enterobactin is linked to the complex of KPNIH29_07385 [fepB] + KPNIH29_07375 [fepD] + KPNIH29_07365 [fepC] + KPNIH29_07370 [fepG] (relation type not given).
  Fe(III)hydroxamate is linked to the complex of KPNIH29_04705 [fhuD] + KPNIH29_04710 [fhuB] + KPNIH29_04700 [fhuC] (relation type not given).
  Zinc cation is linked to the complex of znuC + znuB + znuA (relation type not given).
  Fe2+/Manganese is linked to the complex of KPNIH29_20870 [sitB] + KPNIH29_20880 [sitD] + KPNIH29_20875 [sitC] + KPNIH29_20865 [sitA] (relation type not given).
  L-Arabinose is linked to the complex of araG + araH + KPNIH29_16985 [araF] (relation type not given).
  Methyl beta-D-galactoside is linked to the complex of KPNIH29_18205 [mglA] + mglC + KPNIH29_18210 [mglB] (relation type not given).
  D-Xylose is linked to the complex of KPNIH29_25210 [xylG] + KPNIH29_25215 [xylH] + xylF (relation type not given).
  AI-2/D-Ribose/D-Xylose is linked to the complex of KPNIH29_00040 [rbsA] group (KPNIH29_00040 [rbsA], KPNIH29_01780 [rbsA], KPNIH29_07550 [rbsA], KPNIH29_13455 [rbsA]) + rbsC group (rbsC, KPNIH29_01775 [rbsC], KPNIH29_07540 [rbsC], KPNIH29_07545 [rbsC], KPNIH29_13460 [rbsC]) + KPNIH29_00050 [rbsB] group (KPNIH29_00050 [rbsB], KPNIH29_01770 [rbsB], KPNIH29_07555 [rbsB], KPNIH29_13440 [rbsB]) (relation type not given).
  D-Galactofuranose is linked to the complex of KPNIH29_02500 [ytfQ] + KPNIH29_02510 [ytfR] + KPNIH29_02515 [ytfT]/KPNIH29_02520 [ytfT] (relation type not given).
  Cobalt ion is linked to the complex of KPNIH29_21355 [cbiQ] + KPNIH29_21365 [cbiM] + cbiO + KPNIH29_21360 [cbiN] (relation type not given).
  Nickel is linked to the complex of KPNIH29_21355 [cbiQ] + KPNIH29_21365 [cbiM] + cbiO (relation type not given).
  D-Rhamnose is linked to the complex of KPNIH29_00290 [rhaT] + KPNIH29_00280 [rhaQ] + KPNIH29_00285 [rhaP] + KPNIH29_00295 [rhaS] (relation type not given).
  Erythritol is linked to the complex of KPNIH29_07325 [eryE] + KPNIH29_07320 [eryF] + KPNIH29_07335 [eryG] (relation type not given).
  AI-2 is linked to the complex of KPNIH29_23050 [lsrA] + KPNIH29_23040 [lsrD] + KPNIH29_23045 [lsrC] + KPNIH29_23035 [lsrB] (relation type not given).
  Biotin is linked to the complex of KPNIH29_27450 [ecfA1] + KPNIH29_27445 [ecfA2] (relation type not given).
  sn-Glycerol 3-phosphate is linked to the complex of ugpC/KPNIH29_02830 [ugpC] + KPNIH29_02840 [ugpE]/KPNIH29_24585 [ugpE] + KPNIH29_02845 [ugpA]/KPNIH29_24590 [ugpA] + KPNIH29_02825 [ugpB]/KPNIH29_24595 [ugpB] (relation type not given).
  myo-Inositol is linked to the complex of KPNIH29_06800 [inositol transport system ATP-binding protein] + KPNIH29_06805 [inositol transport system permease protein] + KPNIH29_06795 [inositol transport system substrate-binding protein]/KPNIH29_16200 [inositol transport system substrate-binding protein] (relation type not given).

[Genes]
  livG (KPNIH29_05410): leucine/isoleucine/valine transporter ATP-binding subunit [K01995]
  KPNIH29_16390: ABC transporter [K01995]
  livG (KPNIH29_24615): leucine/isoleucine/valine transporter ATP-binding subunit [K01995]
  KPNIH29_05405: amino acid ABC transporter ATPase [K01996]
  KPNIH29_16385: ABC transporter ATP-binding protein [K01996]
  livF (KPNIH29_24610): leucine/isoleucine/valine transporter ATP-binding subunit [K01996]
  KPNIH29_05420: branched-chain amino acid ABC transporter permease [K01997]
  KPNIH29_16400: branched-chain amino acid transporter permease subunit LivH [K01997]
  KPNIH29_24625: branched-chain amino acid transporter permease subunit LivH [K01997]
  KPNIH29_05415: branched-chain amino acid ABC transporter permease [K01998]
  KPNIH29_16395: branched-chain amino acid ABC transporter permease [K01998]
  livM (KPNIH29_24620): leucine/isoleucine/valine transporter permease subunit [K01998]
  KPNIH29_05425: branched-chain amino acid ABC transporter substrate-binding protein [K01999]
  KPNIH29_16405: amino acid ABC transporter substrate-binding protein [K01999]
  KPNIH29_24630: leucine ABC transporter substrate-binding protein [K01999]
  KPNIH29_24650: leucine ABC transporter substrate-binding protein [K01999]
  KPNIH29_20490: glycine/betaine ABC transporter ATP-binding protein [K02000; EC 7.6.2.9]
  KPNIH29_20495: glycine/betaine ABC transporter permease [K02001]
  proX (KPNIH29_20500): glycine/betaine ABC transporter substrate-binding protein [K02002]
  cbiO (KPNIH29_21350): cobalt transporter ATP-binding subunit [K02006]
  KPNIH29_21365: cobalamin biosynthesis protein CbiM [K02007]
  KPNIH29_21355: cobalamin biosynthesis protein CbiQ [K02008]
  KPNIH29_21360: cobalamin biosynthesis protein CbiN [K02009]
  KPNIH29_14330: ABC transporter substrate-binding protein [K02010; EC 7.2.2.7]
  KPNIH29_15335: lipase [K02010; EC 7.2.2.7]
  KPNIH29_14320: ABC transporter permease [K02011]
  KPNIH29_15340: spermidine/putrescine ABC transporter permease [K02011]
  KPNIH29_14325: ABC transporter substrate-binding protein [K02012]
  KPNIH29_15345: iron ABC transporter substrate-binding protein [K02012]
  modC (KPNIH29_08235): molybdate transporter ATP-binding protein [K02017; EC 7.3.2.5]
  modB (KPNIH29_08230): molybdate ABC transporter permease [K02018]
  modA (KPNIH29_08225): molybdate transporter [K02020]
  KPNIH29_15550: molybdate ABC transporter substrate-binding protein [K02020]
  KPNIH29_16355: molybdenum ABC transporter substrate-binding protein [K02020]
  KPNIH29_26295: phosphate ABC transporter ATP-binding protein [K02036; EC 7.3.2.1]
  pstC (KPNIH29_26305): phosphate transporter permease subunit PstC [K02037]
  pstA (KPNIH29_26300): phosphate transporter permease subunit PtsA [K02038]
  KPNIH29_26310: phosphate ABC transporter substrate-binding protein [K02040]
  KPNIH29_05345: phosphonate ABC transporter ATP-binding protein [K02041; EC 7.3.2.2]
  KPNIH29_05330: phosphonate ABC transporter permease [K02042]
  KPNIH29_05335: phosphonate ABC transporter permease [K02042]
  KPNIH29_05340: phosphonate ABC transporter substrate-binding protein [K02044]
  KPNIH29_19205: sulfate/thiosulfate transporter subunit [K02045; EC 7.3.2.3]
  KPNIH29_19215: sulfate/thiosulfate transporter subunit [K02046]
  cysW (KPNIH29_19210): sulfate/thiosulfate transporter permease subunit [K02047]
  KPNIH29_19220: thiosulfate transporter subunit [K02048]
  thiQ (KPNIH29_04145): thiamine ABC transporter ATP-binding protein [K02062; EC 7.6.2.15]
  thiP (KPNIH29_04150): thiamine ABC transporter permease [K02063]
  tbpA (KPNIH29_04155): thiamine ABC transporter substrate-binding protein [K02064]
  KPNIH29_23570: ABC transporter ATP-binding protein [K02065]
  KPNIH29_23565: ABC transporter permease [K02066]
  KPNIH29_23560: phospholipid ABC transporter substrate-binding protein [K02067]
  metN (KPNIH29_04935): DL-methionine transporter ATP-binding subunit [K02071]
  KPNIH29_11575: methionine ABC transporter ATP-binding protein [K02071]
  KPNIH29_21205: methionine ABC transporter ATP-binding protein [K02071]
  KPNIH29_04930: DL-methionine transporter permease subunit [K02072]
  KPNIH29_11580: methionine ABC transporter permease [K02072]
  KPNIH29_13025: metal ABC transporter permease [K02072]
  KPNIH29_21200: ABC transporter permease [K02072]
  metQ (KPNIH29_04925): DL-methionine transporter substrate-binding subunit [K02073]
  KPNIH29_11570: methionine-binding protein [K02073]
  KPNIH29_13035: metal ABC transporter substrate-binding protein [K02073]
  metQ (KPNIH29_15785): DL-methionine transporter substrate-binding subunit [K02073]
  KPNIH29_21195: metal ABC transporter substrate-binding protein [K02073]
  KPNIH29_25795: membrane protein [K02073]
  KPNIH29_15305: cytochrome C biogenesis protein CcmA [K02193; EC 7.6.2.5]
  KPNIH29_15300: heme ABC transporter permease [K02194]
  KPNIH29_15295: heme ABC transporter permease [K02195]
  KPNIH29_15290: cell shape determination protein CcmD [K02196]
  KPNIH29_17105: cystine transporter subunit [K02424]
  KPNIH29_08970: macrolide transporter [K05685; EC 7.6.2.-]
  KPNIH29_08210: molybdenum ABC transporter ATP-binding protein [K05776]
  KPNIH29_02825: ABC transporter substrate-binding protein [K05813]
  KPNIH29_24595: glycerol-3-phosphate ABC transporter substrate-binding protein [K05813]
  KPNIH29_02845: sugar ABC transporter permease [K05814]
  KPNIH29_24590: glycerol-3-phosphate transporter permease [K05814]
  KPNIH29_02840: ABC transporter permease [K05815]
  KPNIH29_24585: glycerol-3-phosphate transporter membrane protein [K05815]
  KPNIH29_02830: ABC transporter [K05816; EC 7.6.2.10]
  ugpC (KPNIH29_24580): glycerol-3-phosphate transporter ATP-binding subunit [K05816; EC 7.6.2.10]
  KPNIH29_18110: osmoprotectant uptake system substrate-binding protein [K05845]
  KPNIH29_18095: osmoprotectant uptake system permease [K05846]
  KPNIH29_18105: osmoprotectant uptake system permease [K05846]
  KPNIH29_18100: ATP-binding protein [K05847; EC 7.6.2.9]
  KPNIH29_15790: Vitamin B12 import system permease BtuC [K06073]
  KPNIH29_15775: vitamin B12-transporter ATPase [K06074; EC 7.6.2.8]
  KPNIH29_18445: multidrug transporter membrane component/ATP-binding component [K06159]
  KPNIH29_00035: D-ribose pyranase [K06726; EC 5.4.99.62]
  KPNIH29_04735: vitamin B12-transporter protein BtuF [K06858]
  KPNIH29_23600: sugar ABC transporter ATP-binding protein [K06861; EC 7.5.2.5]
  KPNIH29_02755: lipopolysaccharide ABC transporter permease [K07091]
  KPNIH29_23550: phospholipid ABC transporter substrate-binding protein [K07122]
  KPNIH29_23555: ABC transporter substrate-binding protein [K07323]
  KPNIH29_17720: ABC transporter permease [K09690]
  KPNIH29_17715: sugar ABC transporter ATP-binding protein [K09691; EC 7.5.2.14]
  KPNIH29_09960: outer membrane-specific lipoprotein transporter subunit LolC [K09808]
  KPNIH29_09970: outer membrane-specific lipoprotein transporter subunit LolE [K09808]
  lolD (KPNIH29_09965): lipoprotein ABC transporter ATP-binding protein [K09810; EC 7.6.2.-]
  ftsX (KPNIH29_24675): cell division protein FtsX [K09811]
  KPNIH29_24680: cell division protein FtsE [K09812]
  znuA (KPNIH29_16865): zinc ABC transporter substrate-binding protein [K09815]
  znuB (KPNIH29_16875): high-affinity zinc transporter membrane component [K09816]
  znuC (KPNIH29_16870): zinc ABC transporter ATPase [K09817; EC 7.2.2.20]
  KPNIH29_02185: arginine ABC transporter substrate-binding protein [K09996]
  KPNIH29_08865: arginine ABC transporter substrate-binding protein [K09996]
  KPNIH29_08880: arginine ABC transporter substrate-binding protein [K09997]
  artM (KPNIH29_08870): arginine transporter permease subunit ArtM [K09998]
  KPNIH29_08875: arginine transporter permease subunit ArtQ [K09999]
  KPNIH29_08885: arginine ABC transporter ATP-binding protein [K10000; EC 7.4.2.1]
  KPNIH29_07765: amino acid transporter [K10001]
  KPNIH29_07755: amino acid ABC transporter permease [K10002]
  KPNIH29_07760: amino acid ABC transporter permease [K10003]
  artP (KPNIH29_07750): arginine transporter ATP-binding subunit [K10004; EC 7.4.2.1]
  KPNIH29_17095: amino acid ABC transporter permease [K10009]
  KPNIH29_17090: amino acid ABC transporter ATP-binding protein [K10010; EC 7.4.2.1]
  KPNIH29_06910: ABC transporter substrate-binding protein [K10013]
  KPNIH29_18810: histidine ABC transporter substrate-binding protein HisJ [K10013]
  KPNIH29_27135: ABC transporter substrate-binding protein [K10013]
  KPNIH29_18805: histidine ABC transporter substrate-binding protein HisJ [K10014]
  KPNIH29_18795: amino acid ABC transporter permease [K10015]
  KPNIH29_18800: amino acid ABC transporter permease [K10016]
  KPNIH29_18790: amino acid transporter [K10017; EC 7.4.2.1]
  glnH (KPNIH29_08580): glutamine ABC transporter substrate-bindnig protein [K10036]
  glnP (KPNIH29_08575): glutamine ABC transporter permease [K10037]
  glnQ (KPNIH29_08570): glutamine ABC transporter ATP-binding protein [K10038; EC 7.4.2.1]
  malE (KPNIH29_01365): sugar ABC transporter substrate-binding protein [K10108]
  malF (KPNIH29_01360): maltose transporter membrane protein [K10109]
  malG (KPNIH29_01355): maltose transporter permease [K10110]
  KPNIH29_01370: maltose/maltodextrin transporter ATP-binding protein [K10111; EC 7.5.2.-]
  KPNIH29_06050: sugar ABC transporter ATP-binding protein [K10111; EC 7.5.2.-]
  KPNIH29_21730: sugar ABC transporter substrate-binding protein [K10192]
  KPNIH29_21715: sugar ABC transporter permease [K10193]
  KPNIH29_21720: sugar ABC transporter permease [K10194]
  KPNIH29_21725: sugar ABC transporter ATP-binding protein [K10195]
  KPNIH29_00050: D-ribose transporter subunit RbsB [K10439]
  KPNIH29_01770: transcriptional regulator [K10439]
  KPNIH29_07555: ABC transporter substrate-binding protein [K10439]
  KPNIH29_13440: sugar ABC transporter substrate-binding protein [K10439]
  rbsC (KPNIH29_00045): ribose ABC transporter permease [K10440]
  KPNIH29_01775: ribose ABC transporter permease [K10440]
  KPNIH29_07540: ABC transporter permease [K10440]
  KPNIH29_07545: membrane protein [K10440]
  KPNIH29_13460: ABC transporter permease [K10440]
  KPNIH29_00040: sugar ABC transporter ATP-binding protein [K10441; EC 7.5.2.7]
  KPNIH29_01780: D-ribose transporter ATP-binding protein [K10441; EC 7.5.2.7]
  KPNIH29_07550: sugar ABC transporter ATPase [K10441; EC 7.5.2.7]
  KPNIH29_13455: ABC transporter ATP-binding protein [K10441; EC 7.5.2.7]
  KPNIH29_16985: sugar ABC transporter substrate-binding protein [K10537]
  araH (KPNIH29_16975): L-arabinose transporter permease [K10538]
  araG (KPNIH29_16980): L-arabinose transporter ATP-binding protein [K10539; EC 7.5.2.12]
  KPNIH29_18210: sugar ABC transporter substrate-binding protein [K10540]
  mglC (KPNIH29_18200): beta-methylgalactoside transporter permease [K10541]
  KPNIH29_18205: sugar ABC transporter ATP-binding protein [K10542; EC 7.5.2.11]
  xylF (KPNIH29_25205): D-xylose transporter subunit XylF [K10543]
  KPNIH29_25215: sugar ABC transporter permease [K10544]
  KPNIH29_25210: xylose transporter [K10545; EC 7.5.2.10]
  KPNIH29_23035: autoinducer 2-binding protein lsrB [K10555]
  KPNIH29_23045: ABC transporter permease [K10556]
  KPNIH29_23040: autoinducer 2 import system permease LsrD [K10557]
  KPNIH29_23050: ABC transporter ATP-binding protein [K10558]
  KPNIH29_00295: ABC transporter substrate-binding protein [K10559]
  KPNIH29_00285: branched-chain amino acid ABC transporter permease [K10560]
  KPNIH29_00280: branched-chain amino acid ABC transporter permease [K10561]
  KPNIH29_00290: hypothetical protein [K10562; EC 7.5.2.-]
  KPNIH29_02510: sugar ABC transporter ATP-binding protein [K10820; EC 7.5.2.9]
  KPNIH29_15915: peptide ABC transporter ATP-binding protein [K10823]
  nikE (KPNIH29_24805): nickel ABC transporter ATP-binding protein [K10824; EC 7.2.2.11]
  KPNIH29_04700: iron-hydroxamate transporter ATP-binding subunit [K10829; EC 7.2.2.16]
  tauB (KPNIH29_05470): taurine transporter ATP-binding subunit [K10831; EC 7.6.2.7]
  potD (KPNIH29_10045): spermidine/putrescine ABC transporter substrate-binding protein [K11069]
  potC (KPNIH29_10050): spermidine/putrescine ABC transporter permease [K11070]
  potB (KPNIH29_10055): spermidine/putrescine ABC transporter permease [K11071]
  potA (KPNIH29_10060): putrescine/spermidine ABC transporter ATPase [K11072; EC 7.6.2.11]
  KPNIH29_08825: spermidine/putrescine ABC transporter substrate-binding protein [K11073]
  KPNIH29_08840: spermidine/putrescine ABC transporter permease [K11074]
  KPNIH29_08835: spermidine/putrescine ABC transporter permease [K11075]
  potG (KPNIH29_08830): putrescine transporter ATP-binding subunit [K11076; EC 7.6.2.16]
  KPNIH29_25970: 2-aminoethylphosphonate ABC transporter substrate-binding protein [K11081]
  KPNIH29_25955: phosphonate ABC transporter permease [K11082]
  KPNIH29_25960: 2-aminoethylphosphonate transport system permease PhnU [K11083]
  KPNIH29_25965: phosphonate ABC transporter ATP-binding protein [K11084]
  KPNIH29_09125: lipid transporter ATP-binding/permease [K11085; EC 7.5.2.6]
  KPNIH29_20865: iron ABC transporter substrate-binding protein [K11604]
  KPNIH29_20875: membrane protein [K11605]
  KPNIH29_20880: iron ABC transporter permease [K11606]
  KPNIH29_20870: manganese/iron transporter ATP-binding protein [K11607]
  KPNIH29_02760: lipopolysaccharide ABC transporter permease [K11720]
  KPNIH29_12835: branched-chain amino acid ABC transporter substrate-binding protein [K11959]
  KPNIH29_12840: urea ABC transporter permease [K11960]
  KPNIH29_12845: amino acid ABC transporter permease [K11961]
  KPNIH29_12850: urea ABC transporter ATP-binding protein [K11962]
  KPNIH29_08385: branched-chain amino acid ABC transporter ATP-binding protein [K11963]
  KPNIH29_12855: urea ABC transporter ATP-binding protein [K11963]
  KPNIH29_14490: peptide ABC transporter substrate-binding protein [K12368]
  KPNIH29_25050: peptide ABC transporter substrate-binding protein [K12368]
  KPNIH29_25045: peptide transporter [K12369]
  KPNIH29_25040: peptide transporter [K12370]
  dppD (KPNIH29_25035): peptide ABC transporter ATP-binding protein [K12371]
  dppF (KPNIH29_25030): peptide ABC transporter ATP-binding protein [K12372]
  KPNIH29_08705: glutathione ABC transporter substrate-binding protein [K13889]
  KPNIH29_08710: glutathione ABC transporter permease [K13890]
  KPNIH29_08715: glutathione ABC transporter permease [K13891]
  KPNIH29_08700: glutathione ABC transporter ATP-binding protein [K13892]
  KPNIH29_18335: antibiotic ABC transporter substrate-binding protein [K13893]
  KPNIH29_18340: microcin ABC transporter permease [K13894]
  KPNIH29_18345: microcin ABC transporter permease [K13895]
  KPNIH29_18350: microcin ABC transporter ATP-binding protein [K13896]
  tauA (KPNIH29_05465): taurine ABC transporter substrate-binding protein [K15551]
  KPNIH29_05475: taurine transporter subunit [K15552]
  KPNIH29_09265: alkanesulfonate transporter substrate-binding subunit [K15553]
  KPNIH29_15455: ABC transporter substrate-binding protein [K15553]
  KPNIH29_15460: sulfonate ABC transporter substrate-binding protein [K15553]
  KPNIH29_21180: ABC transporter [K15553]
  ssuC (KPNIH29_09255): alkanesulfonate transporter permease subunit [K15554]
  KPNIH29_15450: sulfonate ABC transporter permease [K15554]
  ssuB (KPNIH29_09250): aliphatic sulfonates transport ATP-binding subunit [K15555; EC 7.6.2.14]
  KPNIH29_15445: ABC transporter [K15555; EC 7.6.2.14]
  KPNIH29_16085: NrtA [K15576]
  KPNIH29_16080: nitrate ABC transporter permease [K15577]
  KPNIH29_16075: nitrate ABC transporter ATP-binding protein [K15578; EC 7.3.2.4]
  KPNIH29_09410: peptide ABC transporter substrate-binding protein [K15580]
  KPNIH29_11305: peptide ABC transporter substrate-binding protein [K15580]
  KPNIH29_15935: peptide ABC transporter substrate-binding protein [K15580]
  oppB (KPNIH29_15930): oligopeptide transporter permease [K15581]
  KPNIH29_15925: peptide ABC transporter permease [K15582]
  oppD (KPNIH29_15920): oligopeptide transporter ATP-binding component [K15583]
  KPNIH29_24785: nickel ABC transporter substrate-binding protein [K15584]
  KPNIH29_24790: nickel transporter permease NikB [K15585]
  nikC (KPNIH29_24795): nickel transporter permease NikC [K15586]
  nikD (KPNIH29_24800): nickel ABC transporter ATP-binding protein [K15587; EC 7.2.2.11]
  KPNIH29_13845: thiamine biosynthesis protein [K15598]
  KPNIH29_13840: ABC transporter permease [K15599]
  KPNIH29_13835: ABC transporter ATPase [K15600]
  KPNIH29_06060: cyclodextrin-binding protein [K15770]
  KPNIH29_06065: arabinogalactan ABC transporter permease [K15771]
  KPNIH29_06070: arabinogalactan oligomer transport system permease GanQ [K15772]
  KPNIH29_09000: amino acid ABC transporter permease [K16012]
  KPNIH29_09005: amino acid ABC transporter permease [K16013]
  KPNIH29_27450: ABC transporter [K16786; EC 7.-.-.-]
  KPNIH29_27445: ABC transporter [K16787; EC 7.-.-.-]
  KPNIH29_07335: sugar ABC transporter substrate-binding protein [K17202]
  KPNIH29_07320: sugar ABC transporter permease [K17203]
  KPNIH29_07325: sugar ABC transporter ATP-binding protein [K17204]
  KPNIH29_06795: rhizopine-binding protein [K17213]
  KPNIH29_16200: rhizopine-binding protein [K17213]
  KPNIH29_06805: ABC transporter [K17214]
  KPNIH29_06800: D-ribose transporter ATP-binding protein [K17215]
  KPNIH29_05975: multidrug ABC transporter ATP-binding protein [K18889]
  KPNIH29_05980: multidrug ABC transporter ATP-binding protein [K18890]
  KPNIH29_11200: peptide ABC transporter substrate-binding protein [K19226]
  KPNIH29_11195: peptide ABC transporter permease [K19227]
  KPNIH29_11190: peptide ABC transporter permease [K19228]
  KPNIH29_11185: peptide ABC transporter ATP-binding protein [K19229]
  KPNIH29_11180: peptide ABC transporter ATP-binding protein [K19230]
  KPNIH29_25615: sulfate transporter subunit [K23163]
  KPNIH29_07385: iron-enterobactin ABC transporter substrate-binding protein [K23185]
  KPNIH29_07375: iron-enterobactin transporter membrane protein [K23186]
  KPNIH29_07370: iron-enterobactin transporter permease [K23187]
  KPNIH29_07365: iron-enterobactin transporter ATP-binding protein [K23188; EC 7.2.2.17, 7.2.2.-]
  KPNIH29_04705: iron-hydroxamate transporter substrate-binding subunit [K23227]
  KPNIH29_04710: iron ABC transporter [K23228]
  KPNIH29_02500: sugar ABC transporter substrate-binding protein [K23508]
  KPNIH29_02515: sugar ABC transporter permease [K23509]
  KPNIH29_02520: ABC transporter permease [K23509]

The pathway described above: ABC transporters - Klebsiella pneumoniae subsp. pneumoniae KPNIH29
KEGG pathway kpv02010
Class: Environmental Information Processing > Membrane transport
